AGORA2 Bacteroides pyogenes JCM 6292: genome-scale metabolic model of Bacteroides pyogenes JCM 6292 (version 2.01)
AGORA2 reconstructs the metabolism of human-associated microbes: drafts from KBase/ModelSEED refined with the DEMETER pipeline (Heinken et al. 2023, PMID 36658342).

The model has 987 reactions, 967 metabolites and 376 genes. Metabolites by compartment: cytosol 751, extracellular space 108, periplasm 108.

Subsystems (reactions, genes):
- Transport, periplasmatic: 215, 0
- Exchange/demand reaction: 116, 87
- Fatty acid synthesis: 97, 9
- Glycerophospholipid metabolism: 68, 11
- Nucleotide interconversion: 42, 17
- Lipopolysaccharide biosynthesis: 29, 6
- Valine, leucine, and isoleucine metabolism: 22, 8
- Folate metabolism: 21, 15
- Peptide metabolism: 18, 2
- Ubiquinone and other terpenoid-quinone biosynthesis: 18, 4
- Vitamin B12 metabolism: 17, 7
- Glycolysis/gluconeogenesis: 17, 13
- Arginine and proline metabolism: 15, 14
- Methionine and cysteine metabolism: 14, 9
- Glycine, serine, alanine, and threonine metabolism: 14, 14
- Cell wall biosynthesis: 14, 8
- Aminosugar metabolism: 12, 10
- Histidine metabolism: 12, 10
- Citric acid cycle: 12, 10
- NAD metabolism: 11, 9
- Pyruvate metabolism: 10, 8
- CoA synthesis: 10, 7
- Pyrimidine synthesis: 10, 9
- Reactions with no subsystem: 10, 1
- Phenylalanine metabolism: 10, 10
- Pentose phosphate pathway: 10, 5
- Terpenoid backbone biosynthesis: 9, 3
- Pyrimidine catabolism: 9, 6
- Vitamin B2 metabolism: 9, 9
- Vitamin B6 metabolism: 8, 5
- Purine catabolism: 8, 6
- Purine synthesis: 8, 7
- Fructose and mannose metabolism: 8, 8
- Thiamine metabolism: 7, 7
- Starch and sucrose metabolism: 7, 7
- Glutamate metabolism: 6, 4
- Propanoate metabolism: 5, 9
- Alanine and aspartate metabolism: 4, 7
- Cholesterol metabolism: 4, 3
- Galactose metabolism: 4, 5
- Unassigned: 4, 3
- Fatty acid oxidation: 3, 3
- Urea cycle: 3, 2
- Nucleotide salvage pathway: 3, 2
- Transport, extracellular: 3, 0
- Lysine metabolism: 3, 2
- Tetrahydrobiopterin metabolism: 3, 2
- Pentose and glucuronate interconversions: 2, 1
- Glutathione metabolism: 2, 2
- Biotin metabolism: 2, 2
- Nucleotide sugar metabolism: 2, 2
- Oxidative phosphorylation: 2, 0
- ROS detoxification: 2, 6
- Aminobenzoate degradation: 1, 3
- Beta-alanine metabolism: 1, 1
- Butanoate metabolism: 1, 1
- tRNA Charging: 1, 1
- Miscellaneous: 1, 0
- Squalene and cholesterol synthesis: 1, 1
- Inositol phosphate metabolism: 1, 1
- Glyoxylate and dicarboxylate metabolism: 1, 1
- Plant polysaccharide degradation: 1, 2
- Others: 1, 1
- Sulfur metabolism: 1, 1
- Tyrosine metabolism: 1, 6
- Bile acid synthesis: 1, 0